Path2Models BMID000000142636: Chloroalkane and chloroalkene degradation
Organism: Corynebacterium pseudotuberculosis 258
2 reactions and 1 gene.
The model assigns no subsystems; reactions are grouped by the KEGG pathway of their KEGG reaction, so a group may be only a fragment of its pathway. Arrows are two-way because the pipeline did not curate directions.

1. trans-3-Chloro-2-propene-1-ol:NAD+ oxidoreductase (MNXR15972_i), EC 1.1.1.1
   H(+) + NADH(2-) + trans-3-Chloroallyl aldehyde <=> 3-chloroprop-2-en-1-ol + NAD(+)  (intracellular)
   Genes: Cp258_1908
   KEGG R05233

2. cis-3-chloro-2-propene-1-ol:NAD+ oxidoreductase (MNXR15973_i), EC 1.1.1.1
   H(+) + NADH(2-) + cis-3-Chloroallyl aldehyde <=> cis-3-chloroprop-2-en-1-ol + NAD(+)  (intracellular)
   Genes: Cp258_1908
   KEGG R05234